Pathogenic Escherichia coli infection - Salmonella enterica subsp. enterica serovar Bareilly
KEGG pathway seeb05130
Organism: Salmonella enterica subsp. enterica serovar Bareilly (Prokaryotes > Bacteria > Enterobacteria > Salmonella)
Projected from a reference pathway through KEGG orthologs, so not all of it need apply to this organism.
Class: Human Diseases > Infectious disease: bacterial

Genes:
SEEB0189_013125: glyceraldehyde-3-phosphate dehydrogenase [K00134; EC 1.2.1.12]
SEEB0189_005805: type III secretion system needle complex protein PrgI [K03221]
SEEB0189_012505: type III secretion system needle protein SsaG [K03221]
SEEB0189_005810: type III secretion system needle complex protein PrgJ [K22487]
